One subsystem of 459 (emmaatlls/git_repository_emma), a genome-scale metabolic model of an organism or community that the file does not name: 11 reactions and 5 genes.
The model file names no subsystems; reactions are grouped by the subsystem or pathway that their identifiers have in BiGG, VMH, KEGG or MetaCyc, so a group may be only a fragment of its pathway.

- H+ + 2 NADPH + 2 4 6 Trinitrotoluene → 4 Hydroxylamino 2 6 dinitrotoluene + H2O + 2 NADP+ in the cytosol. TNT nitroreductase 4 Hydroxylamino 2 6 dinitrotoluene, encoded by FOINLA_04417 or FOINLA_06958.
- 4 Hydroxylamino 2 6 dinitrotoluene + 2 4 6 trinitrotoluene Meisenheimer dihydride complex → N N bis 3 5 dinitrotolyl amine + H2O + Nitrite in the cytosol. 2 4 6 dinitrotoluene meisenheimer dihydrideTNT derived hydroxylamines condensation, spontaneous (no gene).
- N N bis 3 5 dinitrotolyl amine [cytosol] + H+ [periplasm] → N N bis 3 5 dinitrotolyl amine [extracellular space] + H+ [cytosol]. N N bis 3 5 dinitrotolyl  amine extrusion pump, encoded by FOINLA_03018 and FOINLA_03019.
- H+ + 2 NADH + 2 4 6 Trinitrotoluene → 4 Hydroxylamino 2 6 dinitrotoluene + H2O + 2 NAD+ in the cytosol. TNT nitroreductase 4 Hydroxylamino 2 6 dinitrotoluene, encoded by FOINLA_03623 or FOINLA_04417.
- H+ + 2 NADPH + 2 4 6 Trinitrotoluene → 2 Hydroxylamino 4 6 dinitrotoluene + H2O + 2 NADP+ in the cytosol. TNT nitroreductase 2 Hydroxylamino 4 6 dinitrotoluene, encoded by FOINLA_04417 or FOINLA_06958.
- 2 Hydroxylamino 4 6 dinitrotoluene + 2 4 6 trinitrotoluene Meisenheimer dihydride complex → N 2 methyl 3 5 dinitrophenyl 4 methyl 3 5 dinitroaniline + H2O + Nitrite in the cytosol. 2 4 6 dinitrotoluene meisenheimer dihydrideTNT derived hydroxylamines condensation, spontaneous (no gene).
- N 2 methyl 3 5 dinitrophenyl 4 methyl 3 5 dinitroaniline [cytosol] + H+ [periplasm] → N 2 methyl 3 5 dinitrophenyl 4 methyl 3 5 dinitroaniline [extracellular space] + H+ [cytosol]. N  2 methyl 3 5 dinitrophenyl  4 methyl 3 5 dinitroaniline extrusion pump, encoded by FOINLA_03018 and FOINLA_03019.
- H+ + 2 NADH + 2 4 6 Trinitrotoluene → 2 Hydroxylamino 4 6 dinitrotoluene + H2O + 2 NAD+ in the cytosol. TNT nitroreductase 2 Hydroxylamino 4 6 dinitrotoluene, encoded by FOINLA_04417.
- H+ + NADPH + 2 2 4 6 Trinitrotoluene → NADP+ + 2 2 4 6 Trinitrotoluene Meisenheimer monohydride complex in the cytosol. TNT nitroreductase Meisenheimer monohydride complex forming, encoded by FOINLA_04417.
- H+ + NADPH + 2 2 4 6 Trinitrotoluene Meisenheimer monohydride complex → NADP+ + 2 2 4 6 trinitrotoluene Meisenheimer dihydride complex in the cytosol. TNT nitroreductase Meisenheimer dihydride complex forming, encoded by FOINLA_04417.
- H+ [periplasm] + 2 4 6 Trinitrotoluene [cytosol] → H+ [cytosol] + 2 4 6 Trinitrotoluene [extracellular space]. 2 4 6 trinitrotoluene extrusion pump, encoded by FOINLA_03018 and FOINLA_03019.

Genes: FOINLA_03018, FOINLA_03019, FOINLA_04417, FOINLA_06958, FOINLA_03623

Subsystem: Xenobiotic tolerance